Miscellaneous in an organism or community that the file does not name
Subsystem of iRno_heart (BonnieDougherty/Cardiotoxicity), a genome-scale metabolic model of an organism or community that the file does not name. It holds 179 reactions and 246 genes.

1. RCR10229, EC 4.2.1.1
   CO2 + H2O → H+ + HCO3-  (cytosol)
   Genes: 288360 or 291819 or 297814 or 298657 or 302669 or 310218 or 313495 or 363085 or 499566 or 54232 or 54233 or 791259 or 54231 or 29242
   Evidence: PMID 11101628, 11172051, 11676494, 14600151, 7574487

2. RCR14128
   H+ + HCO3- ⇌ carbonate  (cytosol)

3. RCR14126, EC 4.2.1.1
   CO2 + H2O ⇌ carbonate  (cytosol)
   Genes: 288360 or 291819 or 297814 or 298657 or 302669 or 310218 or 313495 or 363085 or 499566 or 54232 or 54233 or 791259 or 54231 or 29242
   Evidence: PMID 10938543, 11493685, 12713833, 12747791, 14640555, 17259996, 17504134, 17826101, 7011879, 7672338

4. RCR10436
   H2O + PPi → 2 Pi  (nucleus)
   Genes: 294504 or 310664 or 310856 or 361663

5. RCR10437, EC 3.5.3.18
   H2O + NG,NG-dimethyl-L-arginine → citrulline + dimethylamine  (cytosol)
   Genes: 64157 or 294239

6. RCR10438, EC 1.6.5.2, 1.10.99.2
   H+ + NADH + vitamin K ⇌ NAD+ + reduced vitamin K  (cytosol)
   Genes: 24314 or 291084

7. RCR11007, EC 1.11.1.6
   2 H2O2 → 2 H2O + O2  (compartment p)
   Genes: 24248
   Evidence: PMID 12054464, 1657986, 18634816, 18634817

8. RCR11008, EC 3.6.1.25
   H2O + triphosphate → Pi + PPi  (cytosol)
   Evidence: PMID 11278456

9. RCR11009, EC 2.3.2.8
   L-arginyl-protein + tRNA(arg) ⇌ [protein] + L-arginyl-tRNA(arg)  (cytosol)
   Genes: 293526

10. RCR14832, EC 2.7.11.1, 2.7.11.8, 2.7.11.9, 2.7.11.10, 2.7.11.11, 2.7.11.12, 2.7.11.13, 2.7.11.17, 2.7.11.21, 2.7.11.22, 2.7.11.24, 2.7.11.25, 2.7.11.30, 2.7.12.1, 2.7.12.2
   [protein] + ATP → ADP + phosphoprotein  (cytosol)

11. RCR14833, EC 3.1.3.16
   H2O + phosphoprotein → [protein] + Pi  (cytosol)

12. RCR11010, EC 2.7.11.1
   ATP + protamine → ADP + O-phosphoprotamine  (cytosol)

13. RCR11016, EC 2.8.2.2
   cholesterol + PAPS → cholesterol-sulfate + PAP  (cytosol)
   Genes: 292915

14. RCR13367
   fatty acid-ligands + PPARA → activation-ppara  (nucleus)

15. RCR13691
   10-peroxy-docosahexaenoate + H+ ⇌ DHA + O2-  (cytosol)
   Evidence: PMID 10694406

16. RCR13690
   7-peroxy-docosahexaenoate + H+ ⇌ DHA + O2-  (cytosol)
   Evidence: PMID 10694406

17. RCR13692
   11-peroxy-docosahexaenoate + H+ ⇌ DHA + O2-  (cytosol)
   Evidence: PMID 10694406

18. RCR13693
   14-peroxy-docosahexaenoate + H+ ⇌ DHA + O2-  (cytosol)
   Evidence: PMID 10694406

19. RCR13694
   16-peroxy-docosahexaenoate + H+ ⇌ DHA + O2-  (cytosol)
   Evidence: PMID 10694406

20. RCR13695
   17-peroxy-docosahexaenoate + H+ ⇌ DHA + O2-  (cytosol)
   Evidence: PMID 10694406

21. RCR13696
   2 DHA + 3 O2 → 11-peroxy-docosahexaenoate + 4-hydroperoxy-H4-neuroprostane + H+  (cytosol)
   Evidence: PMID 12088281, 10694406

22. RCR14648
   4-hydroperoxy-H4-neuroprostane + 2 H+ ⇌ 4-hydroxy-D4-neuroprostane + H2O  (cytosol)
   Evidence: PMID 12088281, 10694406

23. RCR14649
   4-hydroperoxy-H4-neuroprostane + 2 H+ ⇌ 4-hydroxy-E4-neuroprostane + H2O  (cytosol)
   Evidence: PMID 12088281, 10694406

24. RCR13697
   2 DHA + 3 O2 → 11-peroxy-docosahexaenoate + 7-hydroperoxy-H4-neuroprostane + H+  (cytosol)
   Evidence: PMID 12088281, 10694406

25. RCR14650
   7-hydroperoxy-H4-neuroprostane + ascorbate ⇌ 7-hydroxy-E4-neuroprostane + dehydroascorbic acid + H2O  (cytosol)
   Evidence: PMID 10694406, 12088281

26. RCR14651
   7-hydroperoxy-H4-neuroprostane + ascorbate ⇌ 7-hydroxy-D4-neuroprostane + dehydroascorbic acid + H2O  (cytosol)
   Evidence: PMID 12088281, 10694406

27. RCR14652
   10-hydroperoxy-H4-neuroprostane + ascorbate ⇌ 10-hydroxy-E4-neuroprostane + dehydroascorbic acid + H2O  (cytosol)
   Evidence: PMID 12088281, 10694406

28. RCR14653
   10-hydroperoxy-H4-neuroprostane + ascorbate ⇌ 10-hydroxy-D4-neuroprostane + dehydroascorbic acid + H2O  (cytosol)
   Evidence: PMID 12088281, 10694406

29. RCR14654
   11-hydroperoxy-H4-neuroprostane + ascorbate ⇌ 11-hydroxy-E4-neuroprostane + dehydroascorbic acid + H2O  (cytosol)
   Evidence: PMID 10694406, 12088281

30. RCR14655
   11-hydroperoxy-H4-neuroprostane + ascorbate ⇌ 11-hydroxy-D4-neuroprostane + dehydroascorbic acid + H2O  (cytosol)
   Evidence: PMID 12088281, 10694406

31. RCR14656
   13-hydroperoxy-H4-neuroprostane + ascorbate ⇌ 13-hydroxy-E4-neuroprostane + dehydroascorbic acid + H2O  (cytosol)
   Evidence: PMID 12088281, 10694406

32. RCR14658
   14-hydroperoxy-H4-neuroprostane + ascorbate ⇌ 14-hydroxy-E4-neuroprostane + dehydroascorbic acid + H2O  (cytosol)
   Evidence: PMID 12088281, 10694406

33. RCR14659
   14-hydroperoxy-H4-neuroprostane + ascorbate ⇌ 14-hydroxy-D4-neuroprostane + dehydroascorbic acid + H2O  (cytosol)
   Evidence: PMID 12088281, 10694406

34. RCR14662
   20-hydroperoxy-H4-neuroprostane + ascorbate ⇌ 20-hydroxy-D4-neuroprostane + dehydroascorbic acid + H2O  (cytosol)
   Evidence: PMID 12088281, 10694406

35. RCR14663
   20-hydroperoxy-H4-neuroprostane + ascorbate ⇌ 20-hydroxy-E4-neuroprostane + dehydroascorbic acid + H2O  (cytosol)
   Evidence: PMID 12088281, 10694406

36. RCR14806, EC 1.14.17.3
   dehydroascorbic acid + H2O + peptidylamidoglycolate ⇌ ascorbate + O2 + peptidylglycine  (cytosol)
   Genes: 25508

37. RCR13701
   10-peroxy-docosahexaenoate + ascorbate + O2 → 14-hydroperoxy-H4-neuroprostane + monodehydroascorbate  (cytosol)
   Evidence: PMID 12088281, 10694406

38. RCR13698
   2 DHA + 3 O2 → 10-hydroperoxy-H4-neuroprostane + 14-peroxy-docosahexaenoate + H+  (cytosol)
   Evidence: PMID 12088281, 10694406

39. RCR13699
   2 DHA + 3 O2 → 11-hydroperoxy-H4-neuroprostane + 7-peroxy-docosahexaenoate + H+  (cytosol)
   Evidence: PMID 12088281, 10694406

40. RCR13700
   2 DHA + 3 O2 → 13-hydroperoxy-H4-neuroprostane + 17-peroxy-docosahexaenoate + H+  (cytosol)
   Evidence: PMID 12088281, 10694406

41. RCR14657
   13-hydroperoxy-H4-neuroprostane + 2 H+ ⇌ 13-hydroxy-D4-neuroprostane + H2O  (cytosol)
   Evidence: PMID 12088281, 10694406

42. RCR13702
   2 DHA + 3 O2 → 14-peroxy-docosahexaenoate + 17-hydroperoxy-H4-neuroprostane + H+  (cytosol)
   Evidence: PMID 12088281, 10694406

43. RCR14660
   17-hydroperoxy-H4-neuroprostane + 2 H+ ⇌ 17-hydroxy-E4-neuroprostane + H2O  (cytosol)
   Evidence: PMID 12088281, 10694406

44. RCR14661
   17-hydroperoxy-H4-neuroprostane + 2 H+ ⇌ 17-hydroxy-D4-neuroprostane + H2O  (cytosol)
   Evidence: PMID 12088281, 10694406

45. RCR13703
   2 DHA + 3 O2 → 16-peroxy-docosahexaenoate + 20-hydroperoxy-H4-neuroprostane + H+  (cytosol)
   Evidence: PMID 12088281, 10694406

46. RCR14647
   8-peroxy-docosahexaenoate + H+ ⇌ DHA + O2-  (cytosol)
   Evidence: PMID 10694406

47. RCR14124, EC 1.11.1.6, 1.11.1.7
   H2O2 + methanol → formaldehyde + 2 H2O  (cytosol)
   Genes: 24248 or 94167 or 287610 or 303414 or 554172
   Evidence: PMID 12054464, 10464338

48. RCR14125, EC 1.1.1.244
   methanol + NAD+ → formaldehyde + H+ + NADH  (cytosol)
   Genes: 100145871 or 171178 or 362474 or 310903 or 29646 or 24172 or 291403
   Evidence: PMID 11128434, 11762128, 12592711, 9806434

49. RCR14127
   H2O + triphosphate → Pi + PPi  (mitochondrion)

50. RCR14129
   H+ + HCO3- ⇌ carbonate  (mitochondrion)

51. RCR14130, EC 4.2.1.1
   CO2 + H2O ⇌ carbonate  (mitochondrion)
   Genes: 54233 or 302669

52. RCR14131, EC 1.11.1.7, 1.11.1.8, 1.11.2.2
   H2O2 + methanol → formaldehyde + 2 H2O  (compartment l)
   Genes: 94167 or 287610 or 303414 or 54314 or 303413
   Evidence: PMID 10777476, 14972011 Closed in the default model.

53. RCR14132, EC 1.1.1.14
   H+ + L-sorbose + NADH ⇌ L-iditol + NAD+  (cytosol)
   Genes: 24788
   Evidence: PMID 6870831

54. RCR14133, EC 2.1.1.6
   hippurate + SAM → O-methylhippurate + SAH  (cytosol)
   Genes: 24267 or 308868
   Evidence: PMID 4436409

55. RCR14134, EC 3.6.1.17
   H2O + P1,P4-bis(5-guanosyl)-tetraphosphate → GMP + GTP  (cytosol)
   Genes: 297998 or 100910067

56. RCR14139, EC 1.6.2.4
   2 ferrocytochrome C + H+ + NADP+ ⇌ 2 ferricytochrome C + NADPH  (cytosol)
   Genes: 29441

57. RCR14140, EC 2.7.11.14
   ATP + rhodopsin → ADP + phosphorhodopsin  (cytosol)
   Genes: 81760

58. RCR14142, EC 2.1.1.57
   m7G(5')pppRm-RNA (mRNA containing a 2'-O-methylpurine cap) + SAH ⇌ m7G(5')pppR-RNA + SAM  (cytosol)
   Genes: 309656

59. RCR14141, EC 2.1.1.56
   G(5)pppR-RNA + H+ + SAM ⇌ m7G(5')pppR-RNA + SAH  (cytosol)
   Genes: 291534

60. RCR14145, EC 3.5.1.26
   H2O + N4-(acetyl-beta-D-glucosaminyl)asparagine → aspartate + N-acetyl-beta-D-glucosaminylamine  (cytosol)
   Genes: 290923

61. RCR14146, EC 3.1.4.43
   H2O + sn-glycero-3-phospho-1-inositol → glycerol + inositol-1-phosphate  (cytosol)
   Genes: 25291 or 302421

62. RCR14147, EC 3.1.4.44
   H2O + sn-glycero-3-phospho-1-inositol → inositol + sn-glycerol-3-phosphate  (cytosol)
   Genes: 60418

63. RCR14150, EC 3.5.1.88
   formyl-L-methionyl-peptide + H2O → formate + methionyl-peptide  (cytosol)
   Genes: 690214

64. RCR14151, EC 3.6.1.52
   diphospho-myo-inositol-polyphosphate + H2O → myo-inositol-polyphosphate + Pi  (cytosol)
   Genes: 294292 or 94267 or 680248 or 367747

65. RCR14153, EC 1.2.1.4, 1.2.1.5
   H2O + NAD+ + perillyl aldehyde → H+ + NADH + perillic acid  (mitochondrion)
   Genes: 291450 or 29539 or 298079

66. RCR14154, EC 5.3.3.-, 5.3.3.8
   H2O + trans-2-methyl-5-isopropylhexa-2,5-dienoyl-CoA → 3-hydroxy-2,6-dimethyl-5-methylene-heptanoyl-CoA  (compartment p)
   Genes: 170670 and 171142 and 291075 and 29740

67. RCR14155, EC 5.3.4.1
   GSH + insulin-(SS) → GSSG + Insulin-(SH)2  (cytosol)
   Genes: 116598 or 25506 or 286906 or 29468 or 360722 or 287164 or 682967

68. RCR14621, EC 3.1.1.1, 3.1.1.84, 3.1.1.56
   cocaine + H2O → benzoate + ecgonine-methyl ester  (cytosol)
   Genes: 307660 or 113902 or 498940 or 24346 or 689754

69. RCR14622, EC 3.1.1.84
   cocaine + H2O → benzoate + ecgonine-methyl ester  (endoplasmic reticulum)
   Genes: 113902 or 24346 or 29225

70. RCR14623, EC 3.1.1.3
   ecgonine-methyl ester + H2O → ecgonine + methanol  (endoplasmic reticulum)
   Genes: 57300

71. RCR14752
   NH4+ → H+ + NH3  (cytosol)

72. RCR14753, EC 1.18.1.2
   H+ + NADP+ + 2 reduced ferredoxin ⇌ NADPH + 2 oxidized ferredoxin  (mitochondrion)
   Genes: 79122

73. RCR14754, EC 3.2.1.3, 3.2.1.10
   dextrin + H2O → dextrin(n-1) + glucose  (cytosol)
   Genes: 497756 or 316328 or 361651 or 100365872 or 297514 or 307527 or 312272

74. RCR14755, EC 2.7.1.-
   1-deoxy-1-(N6-lysino)-D-fructose + ATP ⇌ ADP + fructoselysine-3-phosphate  (cytosol)
   Genes: 303755 or 313744 or 298250 or 304885 or 498034
   Evidence: PMID 11016445

75. RCR14756, EC 2.7.1.-
   ADP + fructoseglycine-ketone-3-phosphate ⇌ ATP + fructoseglycine  (cytosol)
   Genes: 303755 or 313744 or 298250 or 304885 or 498034
   Evidence: PMID 11016445

76. RCR14757, EC 3.4.24.16
   H2O + neurotensin → neurotensin 1-10 + neurotensin 11-13  (cytosol)
   Genes: 117041
   Evidence: PMID 11284698, 9257187, 8869556

77. RCR14758, EC 3.4.24.15
   dynorphin A-(1-8) + H2O → dynorphin A-(1-5) + dynorphin A-(6-8)  (cytosol)
   Genes: 64517
   Evidence: PMID 11284698, 8373360

78. RCR14759, EC 3.1.4.37
   2,3-cyclic-UMP + H2O → 3-UMP  (cytosol)
   Genes: 25275
   Evidence: PMID 12225906

79. RCR14760, EC 3.4.14.9
   H2O + neuromedin B → neuromedin B(1-3) + neuromedin B(4-10)  (cytosol)
   Genes: 83534
   Evidence: PMID 12038963

80. RCR14761, EC 3.4.17.1, 3.4.17.5
   H2O + neuromedin N → leucine + neuromedin N(1-4)  (cytosol)
   Genes: 24269 or 54242 or 296959 or 408212 or 312913
   Evidence: PMID 1309362

81. RCR14762, EC 3.4.21.35
   2 H2O + somatostatin → alanine + glycine + somatostatin fragment 3-14  (cytosol)
   Genes: 24841 or 24523 or 24594
   Evidence: PMID 9355730

82. RCR14763, EC 3.4.19.6
   H2O + TRH → 5-oxoproline + histidyl-prolinamide  (cytosol)
   Genes: 366894
   Evidence: PMID 10491199

83. RCR14764, EC 3.4.15.1
   H2O + N-acetyl-seryl-aspartyl-lysyl-proline → lysyl-proline + N-acetyl-seryl-aspartate  (cytosol)
   Genes: 24310 or 498012
   Evidence: PMID 11244003

84. RCR14765, EC 3.4.15.-
   beta-casomorphin + H2O → beta-casomorphin (1-6) + isoleucine  (cytosol)
   Genes: 302668
   Evidence: PMID 10969042, 11815627

85. RCR14766, EC 3.4.15.-
   H2O + neocasomorphin → isoleucine + neocasomorphin (1-5)  (cytosol)
   Genes: 302668
   Evidence: PMID 10969042, 11815627

86. RCR14767, EC 3.4.15.-
   apelin-13 + H2O → apelin-(1-12) + phenylalanine  (cytosol)
   Genes: 302668
   Evidence: PMID 11815627, 10969042, 11384769

87. RCR14768, EC 3.4.21.39
   2 H+ + H2O + kinetensin → kinetensin 1-7 + leucine + phenylalanine  (cytosol)
   Genes: 25627
   Evidence: PMID 1800960

88. RCR14769, EC 3.4.17.1, 3.4.17.5
   H2O + kinetensin → kinetensin 1-8 + leucine  (cytosol)
   Genes: 24269 or 54242 or 296959 or 408212 or 312913
   Evidence: PMID 1800960

89. RCR14770, EC 3.2.1.14
   chitin + H2O → chitin(n-1) + N-acetylglucosamine  (cytosol)
   Genes: 89824 or 113901 or 289032 or 690606

90. RCR14812, EC 3.1.4.45
   glycoprotein-N-acetyl-D-glucosaminyl-phospho-D-mannose + H2O ⇌ glycoprotein-phospho-D-mannose + N-acetylglucosamine  (cytosol)
   Genes: 360476

91. RCR14771, EC 2.4.2.30
   (ADP-D-ribosyl)n+1-acceptor + NAD+ ⇌ (ADP-D-ribosyl)n-acceptor + H+ + nicotinamide  (cytosol)
   Genes: 25591 or 315760 or 300985 or 290794 or 303905 or 290027 or 310467 or 303903 or 309512 or 362343 or 500323 or 361046 or 300759 or 294762 or 100910717 or 252832 or 102548778

92. RCR14772, EC 3.1.2.15
   H2O + ubiquitin C terminal thiolester → thiol + ubiquitin  (cytosol)

93. RCR14773, EC 6.3.2.19
   [protein]-L-lysine + ATP + ubiquitin → [protein]-N-ubiquityllysine + AMP + PPi  (cytosol)

94. RCR14774, EC 5.2.1.8
   peptidylproline-(omega=0) ⇌ peptidylproline-(omega=180)  (cytosol)

95. RCR14775, EC 2.3.1.48
   CoA + histone-N6-acetyl-L-lysine ⇌ acetyl-CoA + histone-L-lysine  (cytosol)

96. RCR14799, EC 2.3.1.5
   acetanilide + CoA ⇌ acetyl-CoA + aniline  (cytosol)
   Genes: 116631 or 116632

97. RCR14776, EC 2.3.2.13
   [protein]-L-glutamine + alkylamine → [protein]-N5-alkylglutamine + NH3  (cytosol)
   Genes: 64679 or 60327 or 60335 or 366189 or 296152 or 56083 or 102552199 or 691932 or 289055

98. RCR14777, EC 3.6.1.29
   apppA + H2O → ADP + AMP  (cytosol)
   Genes: 60398

99. RCR14779, EC 3.1.2.22
   H2O + S-palmitoylprotein → [protein]-L-cysteine + palmitate  (cytosol)
   Genes: 29411 or 54398 or 406166

100. RCR14778, EC 2.1.1.63
   [protein]-L-cysteine + DNA containing 6-O-methylguanine ⇌ [protein]-S-methyl-L-cysteine + DNA containing guanine  (cytosol)
   Genes: 25332

101. RCR14780, EC 2.1.1.77
   [protein]-L-isoaspartate-methyl ester + SAH ⇌ [protein]-L-isoaspartate + SAM  (cytosol)
   Genes: 25604

102. RCR14781, EC 3.4.21.26
   H2O + oxytocin → glycinamide + 2 H+ + oxytocin 1-8  (cytosol)
   Genes: 83471

103. RCR14782, EC 2.1.1.67
   6-methylmercaptopurine + SAH ⇌ SAM + thiopurine  (cytosol)
   Genes: 690050

104. RCR14783, EC 6.3.2.25
   ADP + alpha tubulin + Pi ⇌ ATP + detyrosinated alpha-tubulin + tyrosine  (cytosol)
   Genes: 171572 or 298692 or 679713

105. RCR14784, EC 3.1.3.32
   3-phosphopolynucleotide + H2O → Pi + polynucleotide  (cytosol)
   Genes: 308576

106. RCR14785, EC 3.1.3.33
   5-phosphopolynucleotide + H2O → Pi + polynucleotide  (cytosol)
   Genes: 313131

107. RCR14786, EC 2.7.7.50
   (5)ppPur-mRNA + GTP ⇌ G(5)pppR-RNA + PPi  (cytosol)
   Genes: 313131

108. RCR14787, EC 2.1.1.62
   m7G(5')pppm6Am (mRNA containing an N6,2'-O-dimethyladenosine cap) + SAH ⇌ m7G(5')pppAm + SAM  (cytosol)
   Genes: 361035

109. RCR14788, EC 2.3.1.97
   CoA + N-tetradecanoylglycylpeptide ⇌ glycylpeptide + myristoyl-CoA  (cytosol)
   Genes: 259274 or 291318

110. RCR14789, EC 1.14.13.8
   H+ + NADPH + O2 + trimethylamine → H2O + NADP+ + trimethylamine-N-oxide  (cytosol)
   Genes: 84493 or 246248 or 25256 or 246245 or 246247

111. RCR14790, EC 3.1.1.53
   H2O + N-acetyl-O-acetylneuraminate → acetate + Neu5Ac  (cytosol)
   Genes: 363045

112. RCR14791, EC 2.4.2.29
   guanine + tRNA-queuine ⇌ queuine + tRNA-guanine  (cytosol)
   Genes: 64016 or 288364

113. RCR14792, EC 2.1.1.214, 2.1.1.215, 2.1.1.216
   SAH + tRNA containing N2-methylguanine ⇌ SAM + tRNA-guanine  (cytosol)
   Genes: 378794 or 304851 or 288914

114. RCR14793, EC 2.1.1.33
   SAH + tRNA containing N7-methylguanine ⇌ SAM + tRNA-guanine  (cytosol)
   Genes: 679091

115. RCR14794, EC 2.8.1.-
   SAH + tRNA containing 5-methylaminomethyl-2-thiouridylate ⇌ SAM + tRNA containing 5-aminomethyl-2-thiouridine  (cytosol)
   Genes: 362976

116. RCR14795, EC 3.1.1.29
   H2O + N-substituted aminoacyl tRNA → N-substituted amino acid + tRNA  (cytosol)
   Genes: 287593 or 303673 or 362113

117. RCR14796, EC 2.5.1.75
   PPi + tRNA containing 6-isopentenyladenosine ⇌ dimethylallyl-PP + tRNA  (cytosol)
   Genes: 362586

118. RCR14797, EC 5.4.99.12
   tRNA-pseudouridine ⇌ tRNA-uridine  (cytosol)
   Genes: 304567

119. RCR14798, EC 2.1.1.137
   arsenite + 3 H+ + SAM ⇌ methylarsonate + SAH  (cytosol)
   Genes: 140925

120. RCR14800, EC 2.7.11.15
   [beta-adrenergic-receptor] + ATP → ADP + phospho-[beta adrenergic receptor]  (cytosol)
   Genes: 25238 or 25372

121. RCR14801, EC 3.5.1.28
   H2O + N-acetylmuramoyl-ala → alanine + N-acetylmuramate  (cytosol)
   Genes: 84387 or 310611 or 499658 or 299567 or 295180

122. RCR14802, EC 3.5.1.52
   4-N-(n-acetyl-D-glucosaminyl)-protein + H2O → N-acetyl-beta-D-glucosaminylamine + peptide-L-aspartate  (cytosol)
   Genes: 361014

123. RCR14803, EC 1.14.11.16
   AKG + O2 + peptide-L-aspartate → CO2 + peptide-3-hydroxy-L-aspartate + succinate  (cytosol)
   Genes: 309434 or 312981

124. RCR14804, EC 3.5.1.4
   (indol-3-yl)acetamide + H2O → indoleacetate + NH3  (cytosol) Closed in the default model.

125. RCR14805, EC 2.7.11.4
   3-methyl-2-oxobutanoate-dehydrogenase-phosphate + ADP ⇌ 3-methyl-2-oxobutanoate-dehydrogenase + ATP  (cytosol)
   Genes: 29603

126. RCR14807, EC 2.3.2.5
   L-glutaminyl-peptide → 5-oxoprolyl-peptide + NH3  (cytosol)
   Genes: 313837

127. RCR14808, EC 1.8.4.11
   H2O + oxidized thioredoxin + peptide-L-methionine ⇌ peptide-L-methionine-(S)-S-oxide + thioredoxin  (cytosol)
   Genes: 29447

128. RCR14809, EC 1.4.3.13
   H2O + O2 + peptidyl-L-lysyl-peptide → H2O2 + NH3 + peptidyl-allysyl-peptide  (cytosol)
   Genes: 24914 or 290350

129. RCR14810, EC 6.5.1.4
   AMP + PPi + RNA-terminal-2,3-cyclic-phosphate ⇌ ATP + RNA-3-terminal-phosphate  (cytosol)
   Genes: 295395 or 309301

130. RCR14811, EC 2.7.8.17
   lysosomal-enzyme-D-mannose + UDP-N-acetylglucosamine ⇌ lysosomal-enzyme-N-acetyl-D-glucosaminyl-phospho-D-mannose + UMP  (cytosol)
   Genes: 362865

131. RCR14813, EC 2.1.1.98
   peptide-2-[3-carboxy-3-(methylammonio)propyl]-L-histidine + SAH ⇌ peptide-2-(3-carboxy-3-aminopropyl)-L-histidine + SAM  (cytosol)
   Genes: 295394

132. RCR14814, EC 1.16.1.8
   2 [methionine synthase]-cob(II)alamin + H+ + NADPH + 2 SAM ⇌ 2 [methionine synthase]-methylcob(I)alamin + NADP+ + 2 SAH  (cytosol)
   Genes: 290947

133. RCR14815, EC 1.14.11.4
   AKG + H+ + O2 + procollagen-L-lysine → CO2 + L-hydroxylysine + succinate  (cytosol)
   Genes: 288583 or 116552 or 300901

134. RCR14816, EC 2.7.1.81
   GTP + L-hydroxylysine ⇌ GDP + 5-Phosphonooxy-L-lysine  (cytosol)
   Genes: 300723

135. RCR14152, EC 4.2.3.134
   H2O + 5-Phosphonooxy-L-lysine → 2-aminoadipate 6-semialdehyde + NH3 + Pi  (cytosol)
   Genes: 100169747 or 100910122

136. RCR14817, EC 3.1.1.77
   3-(acyloxy)acyl group of bacterial toxin + 2 H2O → 3-hydroxyacyl group of bacterial toxin + 2 fatty acid-LD-TG1 pool  (cytosol)
   Genes: 498757

137. RCR14818, EC 3.2.1.21
   cis-beta-D-glucosyl-2-hydroxycinnamate + H2O → cis-2-hydroxycinnamate + glucose  (cytosol)
   Genes: 289687

138. RCR14819, EC 1.2.1.41
   H+ + N-acetyl-L-glutamate-5-phosphate + NADPH → N-acetyl-L-glutamate 5-semialdehyde + NADP+ + Pi  (mitochondrion)
   Genes: 361755

139. RCR14820, EC 3.1.3.18
   2-phosphoglycolate + H2O → glycolate + Pi  (cytosol)
   Genes: 287115
   Evidence: PMID 2164460, 6290284

140. RCR14821, EC 2.7.7.15
   CTP + N-trimethyl-2-aminoethylphosphonate → CMP-N-trimethyl-2-aminoethylphosphonate + PPi  (cytosol)
   Genes: 140544 or 286936

141. RCR14822, EC 2.7.7.14
   2-aminoethylphosphonate + CTP → CMP-2-aminoethylphosphonate + PPi  (cytosol)
   Genes: 89841

142. RCR14823, EC 1.4.3.6, 1.4.3.21, 1.4.3.22
   H+ + N-methylputrescine + O2 → 1-methylpyrrolinium + H2O2 + NH3  (cytosol)
   Genes: 29473 or 65029

143. RCR14824, EC 1.2.1.3
   H2O + NAD+ + perillyl aldehyde → H+ + NADH + perillic acid  (cytosol)
   Genes: 291450 or 29539 or 64040 or 65183 or 298079

144. RCR14825, EC 4.2.1.18
   H2O + trans-2-methyl-5-isopropylhexa-2,5-dienoyl-CoA → 3-hydroxy-2,6-dimethyl-5-methylene-heptanoyl-CoA  (mitochondrion)
   Genes: 361215

145. RCR14826, EC 4.2.1.18
   cis-2-methyl-5-isopropylhexa-2,5-dienoyl-CoA + H2O → 3-hydroxy-2,6-dimethyl-5-methylene-heptanoyl-CoA  (mitochondrion)
   Genes: 361215

146. RCR14827
   cis-2-methyl-5-isopropylhexa-2,5-dienoyl-CoA + H2O → 3-hydroxy-2,6-dimethyl-5-methylene-heptanoyl-CoA  (compartment p)
   Genes: 170670 and 171142 and 291075 and 29740

147. RCR14828, EC 3.6.1.17
   H2O + P1,P4-bis(5-adenosyl)-tetraphosphate → AMP + ATP  (cytosol)
   Genes: 297998 or 100910067

148. RCR14829, EC 2.4.1.17
   4-hydroxy-all-trans-retinyl-acetate + UDP-glucuronate → rac-4-hydroxy-4-O-(beta-D-glucuronide)-all-trans-retinyl-acetate + UDP  (cytosol)
   Evidence: PMID 10702251

149. RCR14830, EC 2.4.1.17
   4-hydroxy-all-trans-retinyl-acetate + UDP-glucuronate → rac-4-hydroxy-4-O-(beta-D-glucuronide)-all-trans-retinyl-acetate + UDP  (endoplasmic reticulum)
   Evidence: PMID 10702251

150. RCR14831, EC 2.1.1.13
   5-methyltetrahydropteroyltri-L-glutamate + selenohomocysteine → selenomethionine + tetrahydropteroyltri-L-glutamate  (cytosol)
   Genes: 81522

151. RCR14834, EC 6.3.2.4
   ATP + 2 D-alanine → ADP + Pi + D-alanyl-D-alanine  (cytosol)

152. RCR30268, EC 4.2.1.1
   CO2 + H2O ⇌ carbonate  (compartment s)
   Genes: 288360 or 291819 or 297814 or 298657 or 302669 or 310218 or 313495 or 363085 or 499566 or 54232 or 54233 or 791259 or 54231 or 29242
   Evidence: PMID 10938543, 11493685, 12713833, 12747791, 14640555, 17259996, 17504134, 17826101, 7011879, 7672338

153. RCR30285
   carbonate → H+ + HCO3-  (compartment s)

154. RCR30284
   NH4+ → H+ + NH3  (compartment s)

155. RCR30286, EC 3.2.1.10
   H2O + isomaltose → 2 glucose  (compartment s)
   Genes: 497756
   Evidence: PMID 17194452

156. RCR30287, EC 2.3.2.2
   gamma-glutamyl-beta-cyanoalanine + H2O → glutamate + L-3-cyanoalanine  (compartment s)
   Genes: 156275 or 408206 or 116568 or 29566
   Evidence: PMID 1968061

157. RCR30525, EC 2.3.2.2
   glutamate + L-3-cyanoalanine → CO2 + gamma-glutamyl-3-aminopropiononitrile + H2O  (compartment s)
   Genes: 156275 or 408206 or 116568 or 29566
   Evidence: PMID 1968061

158. RCR30522, EC 3.4.21.59
   2 H2O + kinetensin → kinetensin 1-3 + kinetensin 4-8 + leucine  (compartment s)
   Genes: 29268 or 54271
   Evidence: PMID 1800960

159. RCR30523, EC 3.2.1.23
   H2O + lactose-6-phosphate → lactose + Pi  (compartment s)
   Genes: 316033 and 116569 and 301525 and 102555172
   Evidence: PMID 3109378

160. RCR30524
   H2O + retinyl palmitate → palmitate + retinol  (compartment s)
   Genes: 25680
   Evidence: PMID 10769148, 8017323

161. RCR90035
   AKG + O2 + hypophosphite → CO2 + succinate + phosphite  (cytosol) Closed in the default model.

162. RCR90036
   glutamate + GTP + F420-0 → GDP + Pi + F420-1  (cytosol)

163. RCR90061
   glutamate + 2 GTP + F420-1 → GDP + Pi + gamma-F420-2  (cytosol)

164. RCR90037
   glutamate + GTP + coenzyme F420-2 → GDP + Pi + coenzyme F420-3  (cytosol)

165. RCR90038
   AKG + O2 + a gibberellin → CO2 + succinate + a 2-beta-hydroxygibberellin  (cytosol)

166. RCR90040
   3-methyl-2-oxobutyrate + CoA + NAD+ → CO2 + isobutyryl-CoA + NADH  (cytosol)

167. RCR90045
   H2O + bromochloromethane → chloride + formaldehyde + H+ + hydrobromic acid  (cytosol)

168. RCR90047
   H2O + retinyl palmitate → palmitate + retinol  (cytosol)

169. RCR90048
   AKG + O2 + a C-19 gibberellin → CO2 + succinate + a C-19 2-beta-hydroxygibberellin  (cytosol)

170. RCR90049
   AKG + O2 + a C-20 gibberellin → CO2 + succinate + a C-20 2-beta-hydroxygibberellin  (cytosol)

171. RCR14135, EC 2.7.11.19
   2 [phosphorylase B] + 4 ATP → [phosphorylase A] + 4 ADP  (cytosol)
   Genes: 64561 or 29353 or 140671 or 24242 or 361377 or 24244 or 678739

172. RCR14136, EC 3.1.3.17
   [phosphorylase A] + 4 H2O → 2 [phosphorylase B] + 4 Pi  (cytosol)

173. RCR14137, EC 2.7.11.18
   m00190[c] + ATP → [myosin light chain]-phosphate + ADP  (cytosol)
   Genes: 117558 or 291926 or 363259 or 288057 or 100911165

174. RCR14138, EC 3.1.3.53
   [myosin light chain]-phosphate + H2O → m00190[c] + Pi  (cytosol)

175. RCR14143, EC 3.1.3.43
   [pyruvate dehydrogenase (acetyl transferring)]-phosphate + H2O → [pyruvate dehydrogenase (acetyl transferring)] + Pi  (cytosol)
   Genes: 246311 or 54705

176. RCR14144, EC 2.7.11.2
   [pyruvate dehydrogenase (acetyl transferring)] + ATP → [pyruvate dehydrogenase (acetyl transferring)]-phosphate + ADP  (cytosol)
   Genes: 89813 or 296849 or 81530 or 116551

177. RCR14148, EC 1.1.4.1
   H2O + oxidized dithiothreitol + vitamin K → dithiothreitol + vitamin K epoxide  (cytosol)
   Genes: 309004

178. RCR14149, EC 4.4.1.16
   dithiothreitol + selenocysteine → alanine + oxidized dithiothreitol + selenide  (cytosol)
   Genes: 363285

179. RCR90039
   H2O + oxidized dithiothreitol + 3-hydroxy-2-methyl-3-phytyl-2,3-dihydronaphthoquinone → dithiothreitol + 2,3-epoxy-2,3-dihydro-2-methyl-3-phytyl-1,4-naphthoquinone  (cytosol)